One subsystem of reduced_model_S39 (LewisLabUCSD/iCHO3K), a genome-scale metabolic model of an organism or community that the file does not name: 39 reactions and 3 genes.

1. tanslocation of 1-alpha,25-Dihydroxyvitamin D3 to nucleus
   1-alpha,25-dihydroxyvitamin d3 [cytosol] → 1-alpha,25-dihydroxyvitamin d3 [nucleus]
   Genes: Vdr

2. ATP diffusion in nucleus
   atp c10h12n5o13p3 [cytosol] ⇌ atp c10h12n5o13p3 [nucleus]

3. CMP-Sia nuclear export
   cmp-n-acetylneuraminate [nucleus] → cmp-n-acetylneuraminate [cytosol]

4. CTP diffusion in nucleus
   ctp c9h12n3o14p3 [cytosol] ⇌ ctp c9h12n3o14p3 [nucleus]

5. dATP diffusion in nucleus
   datp c10h12n5o12p3 [cytosol] ⇌ datp c10h12n5o12p3 [nucleus]

6. dCTP diffusion in nucleus
   dctp c9h12n3o13p3 [cytosol] ⇌ dctp c9h12n3o13p3 [nucleus]

7. dGTP diffusion in nucleus
   dgtp c10h12n5o13p3 [cytosol] ⇌ dgtp c10h12n5o13p3 [nucleus]

8. dIDP nuclear transport
   didp; 2'-deoxyinosine-5'-diphosphate(3-) [cytosol] ⇌ didp; 2'-deoxyinosine-5'-diphosphate(3-) [nucleus]

9. dITP nuclear transport
   ditp(4-) [cytosol] ⇌ ditp(4-) [nucleus]

10. dTDP nuclear transport
   dtdp c10h13n2o11p2 [cytosol] ⇌ dtdp c10h13n2o11p2 [nucleus]

11. dUDP nuclear transport
   dudp c9h11n2o11p2 [cytosol] ⇌ dudp c9h11n2o11p2 [nucleus]

12. dUMP nuclear transport
   dump c9h11n2o8p [cytosol] ⇌ dump c9h11n2o8p [nucleus]

13. Formate transport, nuclear
   formate [cytosol] ⇌ formate [nucleus]

14. GTP diffusion in nucleus
   gtp c10h12n5o14p3 [cytosol] ⇌ gtp c10h12n5o14p3 [nucleus]

15. hydrogen peroxide nuclear transport
   hydrogen peroxide [cytosol] ⇌ hydrogen peroxide [nucleus]

16. H2O transport, nuclear
   h2o [nucleus] ⇌ h2o [cytosol]

17. Prostaglandin-Endoperoxide Synthase
   H+ + o2 + NADPH + 5,8,11,14,17-eicosapentenoic acid → h2o + NADP+ + 18r-hepe  (cytosol)
   Genes: Ptgs2 or Ptgs1

18. IDP nuclear transport
   idp c10h11n4o11p2 [cytosol] ⇌ idp c10h11n4o11p2 [nucleus]

19. ITP nuclear transport
   itp c10h11n4o14p3 [cytosol] ⇌ itp c10h11n4o14p3 [nucleus]

20. inositol 1,3,4,5,6-pentakisphosphate nuclear transport (diffusion)
   myo-inositol 1,3,4,5,6-pentakisphosphate(10-) [cytosol] ⇌ myo-inositol 1,3,4,5,6-pentakisphosphate(10-) [nucleus]

21. inositol hexakisphosphate nuclear transport (diffusion)
   Phytic acid [cytosol] ⇌ Phytic acid [nucleus]

22. NAD transport, nuclear through pores
   NAD+ [nucleus] ⇌ NAD+ [cytosol]

23. ammonia nuclear transport
   ammonium [cytosol] ⇌ ammonium [nucleus]

24. NICRNT transport, nuclear trhough pore
   nicotinate d-ribonucleotide [cytosol] ⇌ nicotinate d-ribonucleotide [nucleus]

25. NMN transport, nuclear through pore
   nmn c11h14n2o8p [cytosol] ⇌ nmn c11h14n2o8p [nucleus]

26. superoxide anion transport via diffusion (nucleus)
   superoxide anion [cytosol] ⇌ superoxide anion [nucleus]

27. phosphate transport, nuclear
   phosphate [nucleus] ⇌ phosphate [cytosol]

28. Inorganic triphosphate transport through nuclear pore
   inorganic triphosphate [cytosol] ⇌ triphosphate(4-) [nucleus]

29. SameRxns015
   prostaglandin e3 [nucleus] ⇌ prostaglandin e3 [extracellular space]

30. SameRxns099
   sulfate [nucleus] ⇌ sulfate [cytosol]

31. SameRxns106
   amp c10h12n5o7p [nucleus] ⇌ amp c10h12n5o7p [cytosol]

32. SameRxns107
   h2o + amp c10h12n5o7p → phosphate + adenosine  (nucleus)

33. SameRxns163
   NADPH [cytosol] → nadph(-4) [nucleus]

34. SameRxns164
   nadp(-3) [nucleus] → NADP+ [cytosol]

35. Transport of PAPS, nuclear
   3'-phosphoadenosine 5'-phosphosulfate; (2r,3s,4r,5r)-5-(6-amino-9h-purin-9-yl)-4-hydroxy-2-({[(sulfonatooxy)phosphinato]oxy}methyl)oxolan-3-yl phosphate [lysosome] ⇌ 3'-phosphoadenosine 5'-phosphosulfate; (2r,3s,4r,5r)-5-(6-amino-9h-purin-9-yl)-4-hydroxy-2-({[(sulfonatooxy)phosphinato]oxy}methyl)oxolan-3-yl phosphate [nucleus]

36. HMR_8639
   DNA [cytosol] ⇌ DNA [nucleus]

37. HMR_9673
   tetrahydrobiopterin [nucleus] ⇌ tetrahydrobiopterin [cytosol]

38. Transport of Gd1A
   n-acetylneuraminosyl-d-galactosyl-n-acetyl-d-galactosaminyl-(n-acetylneuraminosyl)-d-galactosyl-d-glucosylceramide dianion [cytosol] → n-acetylneuraminosyl-d-galactosyl-n-acetyl-d-galactosaminyl-(n-acetylneuraminosyl)-d-galactosyl-d-glucosylceramide dianion [nucleus]

39. HMR_2564
   5,8,11,14,17-eicosapentenoic acid [cytosol] ⇌ 5,8,11,14,17-eicosapentenoic acid [nucleus]

Genes: Vdr, Ptgs2, Ptgs1

Subsystem: TRANSPORT, NUCLEAR